One subsystem of 1359162.3 (emmamglass/PATHGENN), a genome-scale metabolic model of Anaplasma phagocytophilum str. Webster: 31 reactions and 24 genes.
The model file names no subsystems; reactions are grouped by the subsystem or pathway that their identifiers have in BiGG, VMH, KEGG or MetaCyc, so a group may be only a fragment of its pathway.
Identifiers like apy:YYU_02530 are KEGG genes, often of other species, which seem to stand in for this genome's matching genes.

1. 5'-Nucleotidase (Dcmp), EC 3.1.3.-, 3.1.3.5
   dCMP + H2O → Deoxycytidine + Phosphate  (cytosol)
   Genes: apy:YYU_02530

2. Cytidine-5'-Monophosphate Phosphohydrolase, EC 3.1.3.5, 3.1.3.91
   CMP + H2O → Cytidine + Phosphate  (cytosol)
   Genes: apy:YYU_02530

3. CARBPSYN-RXN, EC 6.3.5.5
   H2O + 2 ATP + L-Glutamine + H2CO3 → 2 ADP + Phosphate + L-Glutamate + 2 H+ + Carbamoylphosphate  (cytosol)
   Genes: haxi:HAALTHF_04080n or aph:APH_0381 or aph:APH_0249

4. ASPCARBTRANS-RXN, EC 2.1.3.2
   L-Aspartate + Carbamoylphosphate → N-Carbamoyl-L-aspartate + Phosphate + H+  (cytosol)
   Genes: apd:YYY_02475

5. Dihydroorotase, EC 3.5.2.3
   H+ + N-Carbamoyl-L-aspartate ⇌ H2O + S-Dihydroorotate  (cytosol)
   Genes: aph:APH_0245

6. (S)-dihydroorotate:quinone oxidoreductase, EC 1.3.5.2
   S-Dihydroorotate + Chinone ⇌ Orotate + Quinol  (cytosol)
   Genes: aph:APH_1013

7. OPRT, EC 2.4.2.10
   PPi + H+ + Orotidylic acid ⇌ PRPP + Orotate  (cytosol)
   Genes: aph:APH_1173

8. Cytidylate Kinase, EC 2.7.4.14, 2.7.4.25
   ATP + CMP + H+ ⇌ CDP + ADP  (cytosol)
   Genes: apha:WSQ_01295

9. 2'-Deoxycytidine diphosphate:oxidized-thioredoxin 2'-oxidoreductase, EC 1.17.4.1
   CDP + trdrd ⇌ H2O + dCDP + trdox  (cytosol)
   Genes: aph:APH_0331 or aph:APH_0560

10. Cytidylate Kinase, EC 2.7.4.14, 2.7.4.25
   ATP + H+ + dCMP ⇌ dCDP + ADP  (cytosol)
   Genes: apha:WSQ_01295

11. Dcdp Phosphotransferase, EC 2.7.4.6
   ATP + dCDP ⇌ dCTP + ADP  (cytosol)
   Genes: aph:APH_1217

12. Dctp Deaminase, EC 3.5.4.13
   H2O + H+ + dCTP ⇌ NH3 + dUTP  (cytosol)
   Genes: aph:APH_0130

13. Dutp Pyrophosphatase, EC 3.6.1.19, 3.6.1.23
   dUTP + H2O → PPi + 2 H+ + dUMP  (cytosol)
   Genes: aph:APH_0379

14. 5'-Nucleotidase (Dump), EC 3.1.3.5
   dUMP + H2O → Deoxyuridine + Phosphate  (cytosol)
   Genes: apy:YYU_02530

15. ATP:dUMP phosphotransferase, EC 2.7.4.4, 2.7.4.9
   ATP + H+ + dUMP ⇌ dUDP + ADP  (cytosol)
   Genes: apy:YYU_00460

16. 2'-Deoxyuridine 5'-diphosphate:oxidized-thioredoxin, EC 1.17.4.1
   UDP + trdrd ⇌ H2O + dUDP + trdox  (cytosol)
   Genes: aph:APH_0331 or aph:APH_0560

17. Dudp Phosphotransferase, EC 2.7.4.6
   ATP + dUDP ⇌ ADP + dUTP  (cytosol)
   Genes: aph:APH_1217

18. Thioredoxin Reductase (Nadph), EC 1.6.4.5, 1.8.1.9
   trdox + NADPH + H+ ⇌ trdrd + NADP  (cytosol)
   Genes: aph:APH_0658 or sali:L593_11230 or apha:WSQ_03455 or rha:RHA1_ro11234

19. 5,10-Methylenetetrahydrofolate,Nadph:Dump C-Methyltransferase, EC 2.1.1.148
   FADH2 + 5-10-Methylenetetrahydrofolate + dUMP ⇌ FAD + Tetrahydrofolate + dTMP  (cytosol)
   Genes: aph:APH_0163

20. 5'-nucleotidase (dTMP), EC 3.1.3.35, 3.1.3.5
   dTMP + H2O → Thymidine + Phosphate  (cytosol)
   Genes: apy:YYU_02530

21. Thymidylate Kinase, EC 2.7.4.12, 2.7.4.13, 2.7.4.9
   ATP + H+ + dTMP ⇌ dTDP + ADP  (cytosol)
   Genes: apy:YYU_00460

22. Dtdp Phosphotransferase, EC 2.7.4.6
   ATP + dTDP ⇌ TTP + ADP  (cytosol)
   Genes: aph:APH_1217

23. ATP:CDP phosphotransferase, EC 2.7.4.6
   ATP + CDP ⇌ ADP + CTP  (cytosol)
   Genes: aph:APH_1217

24. CTP aminohydrolase, EC 3.5.4.13
   H2O + CTP + H+ ⇌ NH3 + UTP  (cytosol)
   Genes: aph:APH_0130

25. CTP synthase, EC 6.3.4.2
   L-Glutamine + UTP + H2O + ATP → L-Glutamate + CTP + ADP + Phosphate + 2 H+  (cytosol)
   Genes: aph:APH_0038 or hhm:BN341_18130

26. Utp:Ammonia Ligase (Adp-Forming), EC 6.3.4.2
   NH3 + ATP + UTP → ADP + Phosphate + CTP + 2 H+  (cytosol)
   Genes: aph:APH_0038 or hhm:BN341_18130

27. ATP:UDP phosphotransferase, EC 2.7.4.6
   ATP + UDP ⇌ ADP + UTP  (cytosol)
   Genes: aph:APH_1217

28. ODCase, EC 4.1.1.23
   Orotidylic acid + H+ → CO2 + UMP  (cytosol)
   Genes: apd:YYY_02565

29. Rxnqt-4150, EC 3.1.3.5
   UMP + H2O → Uridine + Phosphate  (cytosol)
   Genes: apy:YYU_02530

30. Ump Kinase, EC 2.7.4.14, 2.7.4.22, 2.7.4.4
   ATP + H+ + UMP ⇌ UDP + ADP  (cytosol)
   Genes: apha:WSQ_01295 or aph:APH_0111

31. Atp:2'-Deoxy-5-Hydroxymethylcytidine-5'-Diphosphate Phosphotransferase, EC 2.7.4.6
   2'-Deoxy-5-hydroxymethylcytidine-5'-diphosphate + ATP ⇌ 2'-Deoxy-5-hydroxymethylcytidine-5'-triphosphate + ADP  (cytosol)
   Genes: aph:APH_1217

Subsystem: Pyrimidine metabolism